# Cardiolipin Biosynthesis CL(i-13:0/i-16:0/i-21:0/24:0) (SMP0569766)

Organism: Bos taurus
Category: Metabolite Pathway / Metabolic
Propagated by homology from SMP0446232

## Description
Cardiolipin (CL) is an important component of the inner mitochondrial membrane where it constitutes about 20% of the total lipid composition. It is essential for the optimal function of numerous enzymes that are involved in mitochondrial energy metabolism (Wikipedia). Cardiolipin biosynthesis occurs mainly in the mitochondria, but there also exists an alternative synthesis route for CDP-diacylglycerol that takes place in the endoplasmic reticulum. This second route may supplement this pathway. All membrane-localized enzymes are coloured dark green in the image. First, dihydroxyacetone phosphate (or glycerone phosphate) from glycolysis is used by the cytosolic enzyme glycerol-3-phosphate dehydrogenase [NAD(+)] to synthesize sn-glycerol 3-phosphate. Second, the mitochondrial outer membrane enzyme glycerol-3-phosphate acyltransferase esterifies an acyl-group to the sn-1 position of sn-glycerol 3-phosphate to form 1-acyl-sn-glycerol 3-phosphate (lysophosphatidic acid or LPA). Third, the enzyme 1-acyl-sn-glycerol-3-phosphate acyltransferase converts LPA into phosphatidic acid (PA or 1,2-diacyl-sn-glycerol 3-phosphate) by esterifying an acyl-group to the sn-2 position of the glycerol backbone. PA is then transferred to the inner mitochondrial membrane to continue cardiolipin synthesis. Fourth, magnesium-dependent phosphatidate cytidylyltransferase catalyzes the conversion of PA into CDP-diacylglycerol. Fifth, CDP-diacylglycerol--glycerol-3-phosphate 3-phosphatidyltransferase synthesizes phosphatidylglycerophosphate (PGP). Sixth, phosphatidylglycerophosphatase and protein-tyrosine phosphatase dephosphorylates PGP to form phosphatidylglycerol (PG). Last, cardiolipin synthase catalyzes the synthesis of cardiolipin by transferring a phosphatidyl group from a second CDP-diacylglycerol to PG. It requires a divalent metal cation cofactor.

## Reactions among these elements
1. Dihydroxyacetone phosphate + NADH => Glycerol 3-phosphate + NAD; catalyst: Glycerol-3-phosphate dehydrogenase [NAD(+)], cytoplasmic (GPD1)
2. Isotridecanoyl-CoA + Glycerol 3-phosphate => Coenzyme A + LysoPA(i-13:0/0:0); catalyst: Glycerol-3-phosphate acyltransferase
3. LysoPA(i-13:0/0:0) + Isohexadecanoyl-CoA => PA(i-13:0/i-16:0) + Coenzyme A; catalyst: 1-Acyl-sn-glycerol-3-phosphate acyltransferase epsilon
4. Cytidine triphosphate + PA(i-13:0/i-16:0) => Pyrophosphate + CDP-DG(i-13:0/i-16:0); catalyst: Phosphatidate cytidylyltransferase 2
5. CDP-DG(i-13:0/i-16:0) + Glycerol 3-phosphate => PGP(i-13:0/i-16:0) + Cytidine monophosphate; catalyst: CDP-diacylglycerol--glycerol-3-phosphate 3-phosphatidyltransferase, mitochondrial

## Proteins
Glycerol-3-phosphate dehydrogenase [NAD(+)], cytoplasmic (GPD1, Q5EA88); Glycerol-3-phosphate dehydrogenase [NAD(+)], cytoplasmic (GPD1, Q2HJE6); Phosphatidate cytidylyltransferase 2 (CDS2, A0JNC1); CDP-diacylglycerol--glycerol-3-phosphate 3-phosphatidyltransferase, mitochondrial (PGS1, Q2KJ28); Glycerol-3-phosphate acyltransferase; 1-Acyl-sn-glycerol-3-phosphate acyltransferase epsilon; Phosphatidylglycerophosphatase and protein-tyrosine phosphatase 1; Cardiolipin synthase

## Genes in the diagram
GPAM, AGPAT4, PTPMT1, CRLS1

## Metabolites
CDP-DG(i-13:0/i-16:0); Coenzyme A; Cytidine monophosphate; Cytidine triphosphate; Dihydroxyacetone phosphate; Glycerol 3-phosphate; Hydrogen Ion; Isohexadecanoyl-CoA; Isotridecanoyl-CoA; LysoPA(i-13:0/0:0); NAD; NADH; PA(i-13:0/i-16:0); PG(16:0/16:0); PGP(i-13:0/i-16:0); Phosphate; Pyrophosphate; Water

## References
PMID 16305752, PMID 16276094, PMID 19393038